One subsystem of MEint14260Balanced (celawson87/reverseEcology), a genome-scale metabolic model of an organism or community that the file does not name: 11 reactions and 2 genes.

- Isopentadecanoyllipoteichoic acid (n=24), linked, unsubstituted + 24 UDP-glucose <=> Isopentadecanoyllipoteichoic acid (n=24), linked, glucose substituted + 24 UDP in the cytoplasm. isopentadecanoyl-lipoteichoic acid synthesis (n=24), linked, glucose substituted (EC 2.4.1.52), encoded by kb|g.236131.CDS.1236.
- 45 UDP-glucose + Prenol-45n teichoic acid <=> 45 UDP + Prenol-45n teichoic acid-glucose substituted in the cytoplasm. Poly(glycerol-phosphate) alpha-glucosyltransferase (EC 2.4.1.52), encoded by kb|g.236131.CDS.1236.
- 24 UDP-glucose + Anteisoheptadecanoyllipoteichoic acid (n=24), linked, unsubstituted <=> 24 UDP + Anteisoheptadecanoyllipoteichoic acid (n=24), linked, glucose substituted in the cytoplasm. anteisoheptadecanoyl-lipoteichoic acid synthesis (n=24), linked, glucose substituted (EC 2.4.1.52), encoded by kb|g.236131.CDS.1236.
- 24 UDP-glucose + Anteisopentadecanoyllipoteichoic acid (n=24), linked, unsubstituted <=> 24 UDP + Anteisopentadecanoyllipoteichoic acid (n=24), linked, glucose substituted in the cytoplasm. anteisopentadecanoyl-lipoteichoic acid synthesis (n=24), linked, glucose substituted (EC 2.4.1.52), encoded by kb|g.236131.CDS.1236.
- H2O + Bactoprenyl diphosphate => H+ + Phosphate + Undecaprenylphosphate in the cytoplasm. Undecaprenyl-diphosphate phosphohydrolase (EC 3.6.1.27), encoded by kb|g.236131.CDS.793.
- 24 UDP-glucose + Palmitoyllipoteichoic acid (n=24), linked, unsubstituted <=> 24 UDP + Palmitoyllipoteichoic acid (n=24), linked, glucose substituted in the cytoplasm. palmitoyl-lipoteichoic acid synthesis (n=24), linked, glucose substituted (EC 2.4.1.52), encoded by kb|g.236131.CDS.1236.
- 24 UDP-glucose + Isohexadecanoyllipoteichoic acid (n=24), linked, unsubstituted <=> 24 UDP + Isohexadecanoyllipoteichoic acid (n=24), linked, glucose substituted in the cytoplasm. isohexadecanoyl-lipoteichoic acid synthesis (n=24), linked, glucose substituted (EC 2.4.1.52), encoded by kb|g.236131.CDS.1236.
- 24 UDP-glucose + Isotetradecanoyllipoteichoic acid (n=24), linked, unsubstituted <=> 24 UDP + Isotetradecanoyllipoteichoic acid (n=24), linked, glucose substituted in the cytoplasm. isotetradecanoyl-lipoteichoic acid synthesis (n=24), linked, glucose substituted (EC 2.4.1.52), encoded by kb|g.236131.CDS.1236.
- 24 UDP-glucose + Myristoyllipoteichoic acid (n=24), linked, unsubstituted <=> 24 UDP + Myristoyllipoteichoic acid (n=24), linked, glucose substituted in the cytoplasm. myristoyl-lipoteichoic acid synthesis (n=24), linked, glucose substituted (EC 2.4.1.52), encoded by kb|g.236131.CDS.1236.
- 24 UDP-glucose + Stearoyllipoteichoic acid (n=24), linked, unsubstituted <=> 24 UDP + Stearoyllipoteichoic acid (n=24), linked, glucose substituted in the cytoplasm. stearoyl-lipoteichoic acid synthesis (n=24), linked, glucose substituted (EC 2.4.1.52), encoded by kb|g.236131.CDS.1236.
- 24 UDP-glucose + Isoheptadecanoyllipoteichoic acid (n=24), linked, unsubstituted <=> 24 UDP + Isoheptadecanoyllipoteichoic acid (n=24), linked, glucose substituted in the cytoplasm. isoheptadecanoyl-lipoteichoic acid synthesis (n=24), linked, glucose substituted (EC 2.4.1.52), encoded by kb|g.236131.CDS.1236.

Subsystem: Teichoic and lipoteichoic acids biosynthesis